Pathway: Metabolic pathways - Enterobacter sp. R4-368 (part 6 of 9)
KEGG pathway enr01100
Organism: Enterobacter sp. R4-368 (Prokaryotes > Bacteria > Enterobacteria > Enterobacter)
Derived from the reference map by orthology, which does not show that the pathway is active here.

Further reactions:
  2-Phosphoglycolate <=> Glycolate. 2-Phosphoglycolate + H2O <=> Glycolate + Orthophosphate (R01334, EC 3.1.3.18). Catalysed by phosphoglycolate phosphatase: H650_13325.
  Hydroxypyruvate <=> D-Glycerate. D-Glycerate + NADP+ <=> Hydroxypyruvate + NADPH + H+ (R01392, EC 1.1.1.79, 1.1.1.81). Catalysed by glyoxylate/hydroxypyruvate/2-ketogluconate reductase: H650_14205; glyoxylate/hydroxypyruvate reductase: ghrA.
  Uridine <=> alpha-D-Ribose 1-phosphate. Uridine + Orthophosphate <=> Uracil + alpha-D-Ribose 1-phosphate (R01876, EC 2.4.2.2, 2.4.2.3). Catalysed by uridine phosphorylase: H650_16300; purine/pyrimidine-nucleoside phosphorylase: H650_20395.
  D-Xylulose <=> D-Xylulose 5-phosphate. ATP + D-Xylulose <=> ADP + D-Xylulose 5-phosphate (R01639, EC 2.7.1.17). Catalysed by xylulokinase: H650_14270.
  5-Carboxy-2-pentenoyl-CoA <=> (3S)-3-Hydroxyadipyl-CoA. 5-Carboxy-2-pentenoyl-CoA + H2O <=> (3S)-3-Hydroxyadipyl-CoA (R06942, EC 4.2.1.17). Catalysed by 3-hydroxyacyl-CoA dehydrogenase / enoyl-CoA hydratase / 3-hydroxybutyryl-CoA epimerase: fadJ; 3-hydroxyacyl-CoA dehydrogenase / enoyl-CoA hydratase / 3-hydroxybutyryl-CoA epimerase / enoyl-CoA isomerase: fadB.
  (3S)-3-Hydroxyadipyl-CoA <=> 3-Oxoadipyl-CoA. (3S)-3-Hydroxyadipyl-CoA + NAD+ <=> 3-Oxoadipyl-CoA + NADH + H+ (R06941, EC 1.1.1.35). Catalysed by 3-hydroxyacyl-CoA dehydrogenase / enoyl-CoA hydratase / 3-hydroxybutyryl-CoA epimerase: fadJ; 3-hydroxyacyl-CoA dehydrogenase / enoyl-CoA hydratase / 3-hydroxybutyryl-CoA epimerase / enoyl-CoA isomerase: fadB.
  3-Oxoadipyl-CoA <=> Succinyl-CoA. Succinyl-CoA + Acetyl-CoA <=> CoA + 3-Oxoadipyl-CoA (R00829, EC 2.3.1.16). Catalysed by acetyl-CoA acyltransferase: fadI, fadA.
  Coproporphyrin III <=> Fe-coproporphyrin III. Fe-coproporphyrin III + 2 H+ <=> Coproporphyrin III + Fe2+ (R11329, EC 4.99.1.9). Catalysed by protoporphyrin/coproporphyrin ferrochelatase: H650_20975.
  L-Leucine <=> 4-Methyl-2-oxopentanoate. L-Leucine + 2-Oxoglutarate <=> 4-Methyl-2-oxopentanoate + L-Glutamate (R01090, EC 2.6.1.42). Catalysed by branched-chain amino acid aminotransferase: H650_16010.
  Oxaloacetate <=> L-Aspartate. L-Aspartate + 2-Oxoglutarate <=> Oxaloacetate + L-Glutamate (R00355, EC 2.6.1.1). Catalysed by aspartate aminotransferase: H650_23465.
  Pyruvate <=> L-Alanine. L-Alanine + 2-Oxoglutarate <=> Pyruvate + L-Glutamate (R00258, EC 2.6.1.2). Catalysed by alanine-synthesizing transaminase: H650_07325.
  N-Acetyl-L-citrulline <=> L-Citrulline. N-Acetyl-L-citrulline + H2O <=> Acetate + L-Citrulline (R09107, EC 3.5.1.16). Catalysed by acetylornithine deacetylase: H650_15850.
  Anthraniloyl-CoA <=> 2-Methylquinolin-4-ol. Anthraniloyl-CoA + 2 Malonyl-CoA <=> 2-Methylquinolin-4-ol + 3 CO2 + 3 CoA (R12049, EC 2.3.1.-). Catalysed by acyl carrier protein: H650_07035, H650_23680, acpP (H650_24565).
  Indoleglycerol phosphate <=> Indole. Indoleglycerol phosphate <=> Indole + D-Glyceraldehyde 3-phosphate (R02340, EC 4.2.1.20). Catalysed by tryptophan synthase alpha chain: H650_01840; tryptophan synthase beta chain: H650_01845.
  Nitrogen <=> Ammonia. 16 ATP + Nitrogen + 8 Reduced ferredoxin + 8 H+ + 16 H2O <=> 16 Orthophosphate + 16 ADP + 8 Oxidized ferredoxin + 2 Ammonia + Hydrogen (R05185, EC 1.18.6.1). Catalysed by nitrogenase molybdenum-iron protein alpha chain: H650_03215; nitrogenase iron protein NifH: nifH (H650_03210); nitrogenase molybdenum-iron protein beta chain: H650_03220.
  Acetate <=> Acetyl-CoA. ATP + Acetate + CoA <=> AMP + Diphosphate + Acetyl-CoA (R00235, EC 6.2.1.1). Catalysed by acetyl-CoA synthetase: H650_17140.
  L-Gulonate <=> L-Gulono-1,4-lactone. L-Gulono-1,4-lactone + H2O <=> L-Gulonate (R02933, EC 3.1.1.17). Catalysed by gluconolactonase: H650_14545.
  CO2 <=> Formate. CO2 + Hydrogen <=> Formate (R12754, EC 1.17.98.5). Catalysed by formate dehydrogenase (hydrogenase) / hydrogen-dependent carbon dioxide reductase: H650_09730, H650_17175, H650_17180.
  5,10-Methylenetetrahydrofolate <=> 5-Methyltetrahydrofolate. 5-Methyltetrahydrofolate + NAD+ <=> 5,10-Methylenetetrahydrofolate + NADH + H+ (R07168, EC 1.5.1.54). Catalysed by methylenetetrahydrofolate reductase (NADH): metF (H650_15825).
  Thiamin monophosphate <=> Thiamine. Thiamin monophosphate + H2O <=> Thiamine + Orthophosphate (R02135, EC 3.1.3.1, 3.1.3.100). Catalysed by alkaline phosphatase: H650_20355; ribosome biogenesis GTPase / thiamine phosphate phosphatase: H650_17470.
  2-trans,6-trans-Farnesal <=> Farnesoic acid. 2-trans,6-trans-Farnesal + NAD+ + H2O <=> Farnesoic acid + NADH + H+ (R08146, EC 1.2.1.3). Catalysed by aldehyde dehydrogenase (NAD+): H650_03315.
  (S)-Allantoin <=> Allantoate. (S)-Allantoin + H2O <=> Allantoate (R02425, EC 3.5.2.5). Catalysed by allantoinase: H650_19915.
  L-Threonine <=> 2-Oxobutanoate. L-Threonine <=> 2-Oxobutanoate + Ammonia (R00996, EC 4.3.1.19). Catalysed by threonine dehydratase: H650_16020.
  (Gal)1 (GlcNAc)2 (S)1 <=> (Gal)1 (GlcNAc)1 (S)1. G13074 + H2O <=> G01391 + N-Acetyl-D-glucosamine (R07809, EC 3.2.1.52). Catalysed by hexosaminidase: H650_17945, H650_22200.
  (Gal)1 (GlcNAc)2 (S)2 <=> (Gal)1 (GlcNAc)1 (S)1. G13073 + H2O <=> G01391 + N-Acetyl-D-glucosamine 6-sulfate (R07810, EC 3.2.1.52). Catalysed by hexosaminidase: H650_17945, H650_22200.
  7,8-Dihydroneopterin 3'-triphosphate <=> 6-Pyruvoyltetrahydropterin. 7,8-Dihydroneopterin 3'-triphosphate <=> 6-Pyruvoyltetrahydropterin + Triphosphate (R04286, EC 4.2.3.12). Catalysed by 6-pyruvoyltetrahydropterin/6-carboxytetrahydropterin synthase: H650_20035.
  Ammonia <=> L-Glutamine. ATP + L-Glutamate + Ammonia <=> ADP + Orthophosphate + L-Glutamine (R00253, EC 6.3.1.2). Catalysed by glutamine synthetase: glnA (H650_15360).
  (2R)-O-Phospho-3-sulfolactate <=> (2R)-3-Sulfolactate. (2R)-O-Phospho-3-sulfolactate + H2O <=> (2R)-3-Sulfolactate + Orthophosphate (R05789, EC 3.1.3.71). Catalysed by 2-phosphosulfolactate phosphatase: H650_23055.
  (2R)-3-Sulfolactate <=> 3-Sulfopyruvate. (2R)-3-Sulfolactate + NAD+ <=> 3-Sulfopyruvate + NADH + H+ (R07136, EC 1.1.1.37). Catalysed by malate dehydrogenase: H650_12645.
  L-Aspartate 4-semialdehyde <=> L-2,4-Diaminobutanoate. L-Glutamate + L-Aspartate 4-semialdehyde <=> 2-Oxoglutarate + L-2,4-Diaminobutanoate (R06977, EC 2.6.1.76). Catalysed by diaminobutyrate-2-oxoglutarate transaminase: H650_03040.
  O-Phospho-L-homoserine <=> L-Threonine. O-Phospho-L-homoserine + H2O <=> L-Threonine + Orthophosphate (R01466, EC 4.2.3.1). Catalysed by threonine synthase: H650_18955.
  Reduced FMN <=> FMN. Reduced FMN + NAD+ <=> FMN + NADH + H+ (R05705, EC 1.5.1.41). Catalysed by NAD(P)H-flavin reductase: fre (H650_16355).
  Ascorbate <=> L-Ascorbate 6-phosphate. Protein N(pi)-phospho-L-histidine + Ascorbate <=> Protein histidine + L-Ascorbate 6-phosphate (R07671, EC 2.7.1.194). Catalysed by ascorbate PTS system EIIA or EIIAB component: H650_07385; ascorbate PTS system EIIB component: H650_07380; ascorbate PTS system EIIC component: ulaA (H650_07375).
  L-Ribulose 5-phosphate <=> D-Xylulose 5-phosphate (R05850, EC 5.1.3.4). Catalysed by L-ribulose-5-phosphate 4-epimerase: araD (H650_19140).
  1-Dephospho-KDO2-lipid A <=> 1-PEtN-KDO2-lipid A. Phosphatidylethanolamine + 1-Dephospho-KDO2-lipid A <=> Diacylglycerol + 1-PEtN-KDO2-lipid A (R12202, EC 2.7.8.43). Catalysed by lipid A ethanolaminephosphotransferase: H650_22605.
  L-Serine <=> Pyruvate. L-Serine <=> Pyruvate + Ammonia (R00220, EC 4.3.1.17, 4.3.1.19). Catalysed by L-serine dehydratase: H650_04790, H650_19925; threonine dehydratase: H650_16020.
  3-Aminopropanal <=> beta-Alanine. 3-Aminopropanal + NAD+ + H2O <=> beta-Alanine + NADH + H+ (R00904, EC 1.2.1.3). Catalysed by aldehyde dehydrogenase (NAD+): H650_03315.
  8-Amino-7-(carboxyamino)nonanoate <=> Dethiobiotin. 8-Amino-7-(carboxyamino)nonanoate + ATP <=> Dethiobiotin + ADP + Orthophosphate (R12934, EC 6.3.3.3). Catalysed by dethiobiotin synthetase: H650_03620, bioD.
  Decaprenol phosphate + UDP-N-acetyl-D-glucosamine <=> GlcNAc-pyrophosphoryldecaprenol. UDP-N-acetyl-D-glucosamine + Decaprenol phosphate <=> UMP + GlcNAc-pyrophosphoryldecaprenol (R12075, EC 2.7.8.35). Catalysed by UDP-GlcNAc:undecaprenyl-phosphate/decaprenyl-phosphate GlcNAc-1-phosphate transferase: H650_16075.
  S-Adenosyl-L-methionine <=> S-Adenosyl-L-homocysteine. S-Adenosyl-L-methionine + DNA cytosine <=> S-Adenosyl-L-homocysteine + 5-Methylcytosine in DNA (R04858, EC 2.1.1.37). Catalysed by DNA (cytosine-5)-methyltransferase 1: H650_09455.
  1D-myo-Inositol 3-phosphate <=> myo-Inositol. 1D-myo-Inositol 3-phosphate + H2O <=> myo-Inositol + Orthophosphate (R01187, EC 3.1.3.25). Catalysed by myo-inositol-1(or 4)-monophosphatase: H650_08490, H650_17020.
  Glycerone <=> Glycerone phosphate. ATP + Glycerone <=> ADP + Glycerone phosphate (R01011, EC 2.7.1.29). Catalysed by glycerone kinase: H650_18055.
  L-Arginine <=> Agmatine. L-Arginine <=> Agmatine + CO2 (R00566, EC 4.1.1.19). Catalysed by arginine decarboxylase: H650_10945.
  N4-Acetylaminobutanal <=> 4-Acetamidobutanoate. N4-Acetylaminobutanal + NAD+ + H2O <=> 4-Acetamidobutanoate + NADH + H+ (R05050, EC 1.2.1.3). Catalysed by aldehyde dehydrogenase (NAD+): H650_03315.
  Putrescine <=> gamma-L-Glutamylputrescine. ATP + L-Glutamate + Putrescine <=> ADP + Orthophosphate + gamma-L-Glutamylputrescine (R07414, EC 6.3.1.11). Catalysed by gamma-glutamylputrescine synthase: H650_07825.
  Serotonin <=> N-Acetylserotonin. Acetyl-CoA + Serotonin <=> CoA + N-Acetylserotonin (R02911, EC 2.3.1.87). Catalysed by aralkylamine N-acetyltransferase: H650_08120.
  6-Phospho-D-gluconate <=> 2-Dehydro-3-deoxy-6-phospho-D-gluconate. 6-Phospho-D-gluconate <=> 2-Dehydro-3-deoxy-6-phospho-D-gluconate + H2O (R02036, EC 4.2.1.12). Catalysed by phosphogluconate dehydratase: H650_04985.
  (S)-Malate <=> Pyruvate + CO2. (S)-Malate + NADP+ <=> Pyruvate + CO2 + NADPH + H+ (R00216, EC 1.1.1.40). Catalysed by malate dehydrogenase (oxaloacetate-decarboxylating)(NADP+): H650_08075.
  sn-Glycerol 3-phosphate <=> 1-Acyl-sn-glycerol 3-phosphate. sn-Glycerol 3-phosphate + Acyl-CoA <=> 1-Acyl-sn-glycerol 3-phosphate + CoA (R00851, EC 2.3.1.15). Catalysed by glycerol-3-phosphate O-acyltransferase: H650_16840.
  1-Acyl-sn-glycerol 3-phosphate <=> Phosphatidate. Phosphatidate + CoA <=> 1-Acyl-sn-glycerol 3-phosphate + Acyl-CoA (R02241, EC 2.3.1.51). Catalysed by 1-acyl-sn-glycerol-3-phosphate acyltransferase: H650_11550.
  2,5-Dioxopentanoate <=> 2-Oxoglutarate. 2,5-Dioxopentanoate + NADP+ + H2O <=> 2-Oxoglutarate + NADPH + H+ (R00264, EC 1.2.1.3). Catalysed by aldehyde dehydrogenase (NAD+): H650_03315.
  (S)-1-Pyrroline-5-carboxylate <=> L-Proline. L-Proline + NAD+ <=> (S)-1-Pyrroline-5-carboxylate + NADH + H+ (R01248, EC 1.5.1.2). Catalysed by pyrroline-5-carboxylate reductase: H650_20370.
  1,6-Anhydro-N-acetyl-beta-muramate <=> N-Acetylmuramic acid 6-phosphate. ATP + 1,6-Anhydro-N-acetyl-beta-muramate + H2O <=> ADP + N-Acetylmuramic acid 6-phosphate (R12755, EC 2.7.1.170). Catalysed by anhydro-N-acetylmuramic acid kinase: anmK (H650_03985).
  Prephenate <=> L-Arogenate. Oxaloacetate + L-Arogenate <=> L-Aspartate + Prephenate (R01731, EC 2.6.1.57). Catalysed by aromatic-amino-acid transaminase: H650_16920.
  L-Ornithine <=> D-Ornithine (R00672, EC 5.1.1.10). Catalysed by amino-acid racemase: H650_10440.
  L-Arogenate <=> L-Phenylalanine. L-Arogenate <=> L-Phenylalanine + H2O + CO2 (R00691, EC 4.2.1.51). Catalysed by chorismate mutase / prephenate dehydratase: pheA.
  N-Acetyl-D-glucosamine <=> N-Acetyl-D-glucosamine 6-phosphate. ATP + N-Acetyl-D-glucosamine <=> ADP + N-Acetyl-D-glucosamine 6-phosphate (R01201, EC 2.7.1.59). Catalysed by N-acetylglucosamine kinase: H650_24700.
  L-Ornithine <=> Putrescine. L-Ornithine <=> Putrescine + CO2 (R00670, EC 4.1.1.17). Catalysed by ornithine decarboxylase: H650_11120.
  Nitrite <=> Ammonia. Ammonia + 3 NADP+ + 2 H2O <=> Nitrite + 3 NADPH + 3 H+ (R00789, EC 1.7.1.4). Catalysed by nitrite reductase [NAD(P)H]: H650_09950.
  UDP-glucuronate <=> UDP-D-galacturonate (R01385, EC 5.1.3.6). Catalysed by UDP-glucuronate 4-epimerase: H650_05960.
  Hexadecanoic acid <=> Palmitoyl-CoA. ATP + Hexadecanoic acid + CoA <=> AMP + Palmitoyl-CoA + Diphosphate (R01280, EC 6.2.1.3). Catalysed by long-chain-fatty-acid---CoA ligase: H650_04750.
  Ubiquinone + NADH + H+ => Ubiquinol + NAD+. Ubiquinone + NADH + H+ + 4 H+ <=> Ubiquinol + NAD+ + 4 H+ (R11945, EC 7.1.1.2). Catalysed by NADH-quinone oxidoreductase subunit A: H650_07310; NADH-quinone oxidoreductase subunit B: H650_07305; NADH-quinone oxidoreductase subunit E: H650_07295; NADH-quinone oxidoreductase subunit F: H650_07290; NADH-quinone oxidoreductase subunit G: H650_07285; NADH-quinone oxidoreductase subunit H: H650_07280; NADH-quinone oxidoreductase subunit I: H650_07275; NADH-quinone oxidoreductase subunit J: H650_07270; NADH-quinone oxidoreductase subunit K: H650_07265; NADH-quinone oxidoreductase subunit L: H650_07260; NADH-quinone oxidoreductase subunit M: H650_07255; NADH-quinone oxidoreductase subunit N: H650_07250; NADH-quinone oxidoreductase subunit C/D: H650_07300.
  D-Ribose 5-phosphate <=> 5-Phospho-alpha-D-ribose 1-diphosphate. ATP + D-Ribose 5-phosphate <=> AMP + 5-Phospho-alpha-D-ribose 1-diphosphate (R01049, EC 2.7.6.1). Catalysed by ribose-phosphate pyrophosphokinase: H650_01550, H650_13215.
  2-Oxoadipate <=> Glutaryl-CoA. 2-Oxoadipate + CoA + NAD+ <=> Glutaryl-CoA + CO2 + NADH + H+ (R01933, EC 1.2.1.-). Catalysed by dihydrolipoyl dehydrogenase: H650_19415; 2-oxoglutarate dehydrogenase E2 component (dihydrolipoamide succinyltransferase): H650_22340.
  Malonyl-[acyl-carrier protein] + Hexadecanoyl-[acp] <=> 3-Oxostearoyl-[acp]. Hexadecanoyl-[acp] + Malonyl-[acyl-carrier protein] <=> 3-Oxostearoyl-[acp] + Acyl-carrier protein + CO2 (R07762, EC 2.3.1.179, 2.3.1.41). Catalysed by 3-oxoacyl-[acyl-carrier-protein] synthase I: H650_07520; 3-oxoacyl-[acyl-carrier-protein] synthase II: H650_07045, H650_19835, H650_24575.
  3-Oxostearoyl-[acp] <=> (3R)-3-Hydroxyoctadecanoyl-[acyl-carrier protein]. 3-Oxostearoyl-[acp] + NADPH + H+ <=> (3R)-3-Hydroxyoctadecanoyl-[acyl-carrier protein] + NADP+ (R07763, EC 1.1.1.100). Catalysed by 3-oxoacyl-[acyl-carrier protein] reductase: H650_07030, H650_21645, H650_23670, H650_24085, H650_24185, fabG.
  (3R)-3-Hydroxyoctadecanoyl-[acyl-carrier protein] <=> (2E)-Octadecenoyl-[acp]. (3R)-3-Hydroxyoctadecanoyl-[acyl-carrier protein] <=> (2E)-Octadecenoyl-[acp] + H2O (R07764, EC 2.3.1.-, 4.2.1.-). Catalysed by 3-hydroxyacyl-[acyl-carrier-protein] dehydratase: H650_19680.
  (2E)-Octadecenoyl-[acp] <=> Octadecanoyl-[acyl-carrier protein]. (2E)-Octadecenoyl-[acp] + NADH + H+ <=> Octadecanoyl-[acyl-carrier protein] + NAD+ (R07765, EC 1.3.1.9). Catalysed by enoyl-[acyl-carrier protein] reductase I: H650_01995.
  Octanoic acid <=> [Lipoyl-carrier protein E2]-N6-octanoyl-L-lysine. ATP + Octanoic acid + Lipoyl-carrier protein E2 <=> [Lipoyl-carrier protein E2]-N6-octanoyl-L-lysine + AMP + Diphosphate (R12429, EC 6.3.1.20). Catalysed by lipoate---protein ligase: lplA (H650_18855).
  Retinol <=> Retinal. Retinol + NAD+ <=> Retinal + NADH + H+ (R02124, EC 1.1.1.1). Catalysed by alcohol dehydrogenase: H650_15510; S-(hydroxymethyl)glutathione dehydrogenase / alcohol dehydrogenase: H650_02290; alcohol dehydrogenase, propanol-preferring: H650_01045, adhP (H650_02830).
  CoA <=> Acyl-carrier protein. CoA + Apo-[acyl-carrier protein] <=> Adenosine 3',5'-bisphosphate + Acyl-carrier protein (R01625, EC 2.7.8.7). Catalysed by holo-[acyl-carrier protein] synthase: acpS (H650_08595), H650_23665; enterobactin synthetase component D / holo-[acyl-carrier protein] synthase: H650_11275.
  Acyl-carrier protein <=> Pantetheine 4'-phosphate. Acyl-carrier protein + H2O <=> Pantetheine 4'-phosphate + Apo-[acyl-carrier protein] (R01623, EC 3.1.4.14). Catalysed by acyl carrier protein phosphodiesterase: H650_20465.
  Pantetheine 4'-phosphate <=> Dephospho-CoA. Dephospho-CoA + H2O <=> Pantetheine 4'-phosphate + AMP (R03036, EC 3.6.1.9). Catalysed by nucleoside triphosphate diphosphatase: mazG (H650_20000).
  (S)-3-Hydroxybutanoyl-CoA <=> (R)-3-Hydroxybutanoyl-CoA (R03276, EC 5.1.2.3). Catalysed by 3-hydroxyacyl-CoA dehydrogenase / enoyl-CoA hydratase / 3-hydroxybutyryl-CoA epimerase: fadJ; 3-hydroxyacyl-CoA dehydrogenase / enoyl-CoA hydratase / 3-hydroxybutyryl-CoA epimerase / enoyl-CoA isomerase: fadB.
  Crotonoyl-CoA <=> Butanoyl-CoA. Butanoyl-CoA + NAD+ <=> Crotonoyl-CoA + NADH + H+ (R01171, EC 1.3.1.44). Catalysed by enoyl-[acyl-carrier protein] reductase / trans-2-enoyl-CoA reductase (NAD+): H650_03745.
  3-Oxopropanoate <=> beta-Alanine. beta-Alanine + 2-Oxoglutarate <=> 3-Oxopropanoate + L-Glutamate (R00908, EC 2.6.1.19, 2.6.1.55). Catalysed by 4-aminobutyrate aminotransferase: H650_13650; taurine---2-oxoglutarate transaminase: H650_21535.
  Propanoyl-CoA <=> Propanoyl phosphate. Propanoyl-CoA + Orthophosphate <=> Propanoyl phosphate + CoA (R00921, EC 2.3.1.8). Catalysed by phosphate acetyltransferase: H650_07360.
  Propanoyl-CoA <=> (S)-Methylmalonyl-CoA. (S)-Methylmalonyl-CoA <=> Propanoyl-CoA + CO2 (R00923, EC 4.1.1.-). Catalysed by methylmalonyl-CoA decarboxylase: H650_21250.
  Propanoyl-CoA <=> 2-Methylacetoacetyl-CoA. Propanoyl-CoA + Acetyl-CoA <=> CoA + 2-Methylacetoacetyl-CoA (R00927, EC 2.3.1.16). Catalysed by acetyl-CoA acyltransferase: fadI, fadA.
  Propanoyl-CoA <=> Succinyl-CoA. Propanoyl-CoA + Succinate <=> Succinyl-CoA + Propanoate (R11773, EC 2.8.3.27). Catalysed by propionyl-CoA:succinyl-CoA transferase: H650_21255.
  2,5-Dichloro-4-oxohex-2-enedioate <=> 2,5-Dichloro-carboxymethylenebut-2-en-4-olide. 2,5-Dichloro-carboxymethylenebut-2-en-4-olide + H2O <=> 2,5-Dichloro-4-oxohex-2-enedioate (R06835, EC 3.1.1.45). Catalysed by carboxymethylenebutenolidase: H650_16295.
  Fumarate <=> L-Aspartate. L-Aspartate <=> Fumarate + Ammonia (R00490, EC 4.3.1.1). Catalysed by aspartate ammonia-lyase: aspA (H650_17365).
  L-Glutamate <=> L-Glutamine. L-Glutamine + H2O <=> L-Glutamate + Ammonia (R00256, EC 3.5.1.2, 6.3.5.5). Catalysed by glutaminase: H650_03370; carbamoyl-phosphate synthase large subunit: carB; carbamoyl-phosphate synthase small subunit: H650_19055.
  2-Oxoglutaramate <=> 2-Oxoglutarate. 2-Oxoglutaramate + H2O <=> 2-Oxoglutarate + Ammonia (R00269, EC 3.5.1.3). Catalysed by omega-amidase: H650_20125.
  L-Glutamate <=> D-Glutamate (R00260, EC 5.1.1.3). Catalysed by glutamate racemase: H650_15915.
  2-Oxoglutarate <=> L-Glutamate. 2 L-Glutamate + NADP+ <=> L-Glutamine + 2-Oxoglutarate + NADPH + H+ (R00114, EC 1.4.1.13). Catalysed by glutamate synthase (NADPH) large chain: gltB; glutamate synthase (NADPH) small chain: H650_12595.
  L-Glutamate <=> (S)-1-Pyrroline-5-carboxylate. (S)-1-Pyrroline-5-carboxylate + NAD+ + 2 H2O <=> L-Glutamate + NADH + H+ (R00707, EC 1.2.1.88). Catalysed by RHH-type transcriptional regulator, proline utilization regulon repressor / proline dehydrogenase / delta 1-pyrroline-5-carboxylate dehydrogenase: putA.
  2-Hydroxy-3-oxopropanoate <=> 2-Dehydro-3-deoxy-D-glucarate. 2-Hydroxy-3-oxopropanoate + Pyruvate <=> 2-Dehydro-3-deoxy-D-glucarate (R03277, EC 4.1.2.20). Catalysed by 2-dehydro-3-deoxyglucarate aldolase: H650_12200.
  Glyoxylate <=> Glycolate. Glycolate + NADP+ <=> Glyoxylate + NADPH + H+ (R00465, EC 1.1.1.79). Catalysed by glyoxylate/hydroxypyruvate/2-ketogluconate reductase: H650_14205; glyoxylate/hydroxypyruvate reductase: ghrA.
  (4R)-4-Hydroxy-2-oxoglutarate <=> L-erythro-4-Hydroxyglutamate. L-erythro-4-Hydroxyglutamate + 2-Oxoglutarate <=> (4R)-4-Hydroxy-2-oxoglutarate + L-Glutamate (R05052, EC 2.6.1.1). Catalysed by aspartate aminotransferase: H650_23465.
  L-erythro-4-Hydroxyglutamate <=> L-1-Pyrroline-3-hydroxy-5-carboxylate. L-1-Pyrroline-3-hydroxy-5-carboxylate + NAD+ + 2 H2O <=> L-erythro-4-Hydroxyglutamate + NADH + H+ (R04444, EC 1.2.1.88). Catalysed by RHH-type transcriptional regulator, proline utilization regulon repressor / proline dehydrogenase / delta 1-pyrroline-5-carboxylate dehydrogenase: putA.
  L-erythro-4-Hydroxyglutamate <=> L-1-Pyrroline-3-hydroxy-5-carboxylate. L-1-Pyrroline-3-hydroxy-5-carboxylate + NADP+ + 2 H2O <=> L-erythro-4-Hydroxyglutamate + NADPH + H+ (R04445, EC 1.2.1.88). Catalysed by RHH-type transcriptional regulator, proline utilization regulon repressor / proline dehydrogenase / delta 1-pyrroline-5-carboxylate dehydrogenase: putA.
  L-erythro-4-Hydroxyglutamate <=> L-4-Hydroxyglutamate semialdehyde. L-erythro-4-Hydroxyglutamate + NADH + H+ <=> L-4-Hydroxyglutamate semialdehyde + NAD+ + H2O (R05051, EC 1.2.1.88). Catalysed by RHH-type transcriptional regulator, proline utilization regulon repressor / proline dehydrogenase / delta 1-pyrroline-5-carboxylate dehydrogenase: putA.
  Glycolaldehyde <=> Glycolate. Glycolaldehyde + NAD+ + H2O <=> Glycolate + NADH + H+ (R01333, EC 1.2.1.21). Catalysed by lactaldehyde dehydrogenase / glycolaldehyde dehydrogenase: H650_02245.
  Pyridoxine <=> Pyridoxine phosphate. ATP + Pyridoxine <=> ADP + Pyridoxine phosphate (R01909, EC 2.7.1.35). Catalysed by pyridoxine kinase: H650_03965, pdxK (H650_08015).
  Pyridoxine <=> Pyridoxine phosphate. Pyridoxine + Orthophosphate <=> Pyridoxine phosphate + H2O (R01911, EC 3.1.3.74). Catalysed by sugar-phosphatase / pyridoxal phosphatase: H650_16260.
  Glycine <=> L-2-Amino-3-oxobutanoic acid. Acetyl-CoA + Glycine <=> CoA + L-2-Amino-3-oxobutanoic acid (R00371, EC 2.3.1.29). Catalysed by glycine C-acetyltransferase: H650_14440.
  Glycine <=> L-Threonine. L-Threonine <=> Glycine + Acetaldehyde (R00751, EC 4.1.2.48). Catalysed by threonine aldolase: H650_23195.
  L-Threonine <=> L-2-Amino-3-oxobutanoic acid. L-Threonine + NAD+ <=> L-2-Amino-3-oxobutanoic acid + NADH + H+ (R01465, EC 1.1.1.103). Catalysed by threonine 3-dehydrogenase: tdh (H650_14435).
  Ammonia <=> Hydroxylamine. Ammonia + NAD+ + H2O <=> Hydroxylamine + NADH + H+ (R00143, EC 1.7.99.1). Catalysed by hydroxylamine reductase: H650_23215.
  Ammonia <=> Carbamoyl phosphate. ATP + Ammonia + HCO3- <=> ADP + Carbamoyl phosphate + H2O (R00150, EC 2.7.2.2). Catalysed by carbamate kinase: H650_17985.
  Carbamoyl phosphate + Oxamate <=> Oxalureate. Carbamoyl phosphate + Oxamate <=> Orthophosphate + Oxalureate (R02937, EC 2.1.3.5). Catalysed by oxamate carbamoyltransferase: H650_20060.
  Pyruvate <=> (S)-Lactate. (S)-Lactate + 2 Ferricytochrome c <=> Pyruvate + 2 Ferrocytochrome c + 2 H+ (R00196, EC 1.1.2.3). Catalysed by L-lactate dehydrogenase (cytochrome): lldD (H650_14380).
  Acetate <=> Acetyl adenylate. ATP + Acetate <=> Diphosphate + Acetyl adenylate (R00316, EC 6.2.1.1). Catalysed by acetyl-CoA synthetase: H650_17140.
  Acetyl adenylate <=> Acetyl-CoA. Acetyl adenylate + CoA <=> AMP + Acetyl-CoA (R00236, EC 6.2.1.1). Catalysed by acetyl-CoA synthetase: H650_17140.
  Acetaldehyde <=> Acetate. Acetaldehyde + NAD+ + H2O <=> Acetate + NADH + H+ (R00710, EC 1.2.1.3). Catalysed by aldehyde dehydrogenase (NAD+): H650_03315.
  Acetaldehyde <=> Acetate. Acetaldehyde + NADP+ + H2O <=> Acetate + NADPH + H+ (R00711, EC 1.2.1.-). Catalysed by aldehyde dehydrogenase: H650_01040.
  Methylphosphonate <=> alpha-D-Ribose 1-methylphosphonate 5-triphosphate. ATP + Methylphosphonate <=> alpha-D-Ribose 1-methylphosphonate 5-triphosphate + Adenine (R10185, EC 2.7.8.37). Catalysed by alpha-D-ribose 1-methylphosphonate 5-triphosphate synthase subunit PhnL: H650_17250; alpha-D-ribose 1-methylphosphonate 5-triphosphate synthase subunit PhnI: H650_17265; alpha-D-ribose 1-methylphosphonate 5-triphosphate synthase subunit PhnH: phnH (H650_17270); alpha-D-ribose 1-methylphosphonate 5-triphosphate synthase subunit PhnG: H650_17275.
  alpha-D-Ribose 1-methylphosphonate 5-triphosphate <=> alpha-D-Ribose 1-methylphosphonate 5-phosphate. alpha-D-Ribose 1-methylphosphonate 5-triphosphate + H2O <=> alpha-D-Ribose 1-methylphosphonate 5-phosphate + Diphosphate (R10186, EC 3.6.1.63). Catalysed by alpha-D-ribose 1-methylphosphonate 5-triphosphate diphosphatase: H650_17245.
  alpha-D-Ribose 1-methylphosphonate 5-phosphate <=> alpha-D-Ribose 1,2-cyclic phosphate 5-phosphate. alpha-D-Ribose 1-methylphosphonate 5-phosphate + S-Adenosyl-L-methionine + Reduced acceptor <=> alpha-D-Ribose 1,2-cyclic phosphate 5-phosphate + Methane + L-Methionine + 5'-Deoxyadenosine + Acceptor (R10204, EC 4.7.1.1). Catalysed by alpha-D-ribose 1-methylphosphonate 5-phosphate C-P lyase: H650_17260.
  alpha-D-Ribose 1,2-cyclic phosphate 5-phosphate <=> D-Ribose 1,5-bisphosphate. alpha-D-Ribose 1,2-cyclic phosphate 5-phosphate + H2O <=> D-Ribose 1,5-bisphosphate (R10205, EC 3.1.4.55). Catalysed by phosphoribosyl 1,2-cyclic phosphate phosphodiesterase: phnP (H650_17235).
  D-Ribose 1,5-bisphosphate <=> 5-Phospho-alpha-D-ribose 1-diphosphate. D-Ribose 1,5-bisphosphate + ATP <=> 5-Phospho-alpha-D-ribose 1-diphosphate + ADP (R06836, EC 2.7.4.23). Catalysed by ribose 1,5-bisphosphokinase: H650_17240.
  Methylglyoxal <=> Pyruvate. Methylglyoxal + NAD+ + H2O <=> Pyruvate + NADH + H+ (R00203, EC 1.2.1.22). Catalysed by lactaldehyde dehydrogenase / glycolaldehyde dehydrogenase: H650_02245.
  Acetyl phosphate <=> Acetate. Acetyl phosphate + H2O <=> Acetate + Orthophosphate (R00317, EC 3.6.1.7). Catalysed by acylphosphatase: H650_23625.
  Pyruvate <=> Acetyl-CoA. Acetyl-CoA + Formate <=> CoA + Pyruvate (R00212, EC 2.3.1.54). Catalysed by formate C-acetyltransferase: H650_23345.
  Pyruvate <=> (S)-Lactate. (S)-Lactate + NAD+ <=> Pyruvate + NADH + H+ (R00703, EC 1.1.1.27). Catalysed by L-lactate dehydrogenase: H650_03395.
  Pyruvate <=> (R)-Lactate. (R)-Lactate + NAD+ <=> Pyruvate + NADH + H+ (R00704, EC 1.1.1.28). Catalysed by D-lactate dehydrogenase (quinone): H650_06430; D-lactate dehydrogenase: H650_02175.
  Pyruvate <=> L-Cysteine. L-Cysteine + H2O <=> Hydrogen sulfide + Pyruvate + Ammonia (R00782, EC 4.4.1.1, 4.4.1.13, 4.4.1.28). Catalysed by cystathionine gamma-lyase: H650_10525; cysteine-S-conjugate beta-lyase: H650_11515; cysteine-S-conjugate beta-lyase: H650_03875; L-cysteine desulfidase: H650_20730.
  L-Cystine <=> Thiocysteine. L-Cystine + H2O <=> Pyruvate + Ammonia + Thiocysteine (R02408, EC 4.4.1.1, 4.4.1.13). Catalysed by cystathionine gamma-lyase: H650_10525; cysteine-S-conjugate beta-lyase: H650_11515; cysteine-S-conjugate beta-lyase: H650_03875.
  L-Cysteate <=> 3-Sulfopyruvate. L-Cysteate + 2-Oxoglutarate <=> 3-Sulfopyruvate + L-Glutamate (R02433, EC 2.6.1.1). Catalysed by aspartate aminotransferase: H650_23465.
  D-Alanine <=> D-Alanyl-D-alanine. ATP + 2 D-Alanine <=> ADP + Orthophosphate + D-Alanyl-D-alanine (R01150, EC 6.3.2.4). Catalysed by D-alanine-D-alanine ligase: ddl (H650_19290), H650_20335.
  D-Alanine <=> O-D-Alanyl-poly(ribitol phosphate). ATP + D-Alanine + Poly(ribitol phosphate) <=> AMP + Diphosphate + O-D-Alanyl-poly(ribitol phosphate) (R02718, EC 6.1.1.13). Catalysed by D-alanine--poly(phosphoribitol) ligase subunit 1: H650_04540; D-alanine--poly(phosphoribitol) ligase subunit 2: H650_04545.
  Pyruvate <=> Mercaptopyruvate. Mercaptopyruvate + Thioredoxin <=> Hydrogen sulfide + Pyruvate + Thioredoxin disulfide (R03105, EC 2.8.1.2). Catalysed by thiosulfate/3-mercaptopyruvate sulfurtransferase: sseA (H650_08420).
  L-Cysteine <=> D-Cysteine (R00903, EC 5.1.1.10). Catalysed by amino-acid racemase: H650_10440.
  D-Cysteine <=> Pyruvate. D-Cysteine + H2O <=> Hydrogen sulfide + Ammonia + Pyruvate (R01874, EC 4.4.1.15). Catalysed by D-cysteine desulfhydrase: H650_05350.
  Pyruvate <=> Acetate. Pyruvate + Ubiquinone + H2O <=> Acetate + Ubiquinol + CO2 (R03145, EC 1.2.5.1). Catalysed by pyruvate dehydrogenase (quinone): H650_02945, H650_23200.
  3-Sulfinylpyruvate <=> 3-Sulfino-L-alanine. 3-Sulfino-L-alanine + 2-Oxoglutarate <=> 3-Sulfinylpyruvate + L-Glutamate (R02619, EC 2.6.1.1). Catalysed by aspartate aminotransferase: H650_23465.
  L-Cysteine + [Enzyme]-cysteine <=> [Enzyme]-S-sulfanylcysteine. [Enzyme]-cysteine + L-Cysteine <=> [Enzyme]-S-sulfanylcysteine + L-Alanine (R07460, EC 2.8.1.7). Catalysed by cysteine desulfurase: H650_03255, H650_08475.
  3-Sulfino-L-alanine <=> Hypotaurine. 3-Sulfino-L-alanine <=> Hypotaurine + CO2 (R02466, EC 4.1.1.15). Catalysed by glutamate decarboxylase: H650_09405.
  Taurine <=> L-Cysteate. L-Cysteate <=> Taurine + CO2 (R01682, EC 4.1.1.15). Catalysed by glutamate decarboxylase: H650_09405.
  Taurine <=> Sulfoacetaldehyde. Taurine + 2-Oxoglutarate <=> Sulfoacetaldehyde + L-Glutamate (R01684, EC 2.6.1.55). Catalysed by taurine---2-oxoglutarate transaminase: H650_21535.
  Sulfoacetaldehyde <=> 2-Hydroxyethanesulfonate. Sulfoacetaldehyde + NADPH + H+ <=> 2-Hydroxyethanesulfonate + NADP+ (R02600, EC 1.1.1.313). Catalysed by sulfoacetaldehyde reductase: H650_21530.
  Pyruvate <=> (R)-Lactate. (R)-Lactate + Quinone <=> Pyruvate + Hydroquinone (R11591, EC 1.1.5.12). Catalysed by D-lactate dehydrogenase (quinone): H650_06430.
  Mercaptopyruvate <=> L-Cysteine. L-Cysteine + 2-Oxoglutarate <=> Mercaptopyruvate + Glutamate (R00896, EC 2.6.1.1). Catalysed by aspartate aminotransferase: H650_23465.
  Methylglyoxal <=> Hydroxyacetone. Methylglyoxal + NADPH + H+ <=> Hydroxyacetone + NADP+ (R02528, EC 1.1.1.-). Catalysed by NADP-dependent alcohol dehydrogenase: H650_11530.
  Phosphoenolpyruvate <=> Pyruvate. Nucleoside triphosphate + Pyruvate <=> NDP + Phosphoenolpyruvate (R02320, EC 2.7.1.40). Catalysed by pyruvate kinase: H650_04125, H650_05000.
  Oxaloacetate <=> L-Aspartate. L-Aspartate + H2O + Oxygen <=> Oxaloacetate + Ammonia + Hydrogen peroxide (R00357, EC 1.4.3.16). Catalysed by L-aspartate oxidase: H650_08650.
  L-Threonine <=> L-Threonine O-3-phosphate. L-Threonine + ATP <=> L-Threonine O-3-phosphate + ADP (R06531, EC 2.7.1.177). Catalysed by L-threonine kinase: H650_05865.
